Arginine and proline metabolism in an organism or community that the file does not name
Subsystem of YK0001 (franciscozorrilla/melanie_screen_GEMs), a genome-scale metabolic model of an organism or community that the file does not name. It holds 24 reactions and 17 genes.
The model file names no subsystems; reactions are grouped by the subsystem or pathway that their identifiers have in BiGG, VMH, KEGG or MetaCyc, so a group may be only a fragment of its pathway.

1. Acetylornithine deacetylase, EC 3.5.1.16
   N2-Acetyl-L-ornithine + H2O -> Acetate + Ornithine  (cytosol)
   Genes: NZ_CP059048_1_443

2. Ornithine carbamoyltransferase, EC 2.1.3.3
   Carbamoyl phosphate + Ornithine <-> L-Citrulline + H+ + Phosphate  (cytosol)
   Genes: NZ_CP059048_1_1721 or NZ_CP059048_1_2086

3. Argininosuccinate synthase, EC 6.3.4.5
   L-Aspartate + ATP + L-Citrulline -> AMP + N(omega)-(L-Arginino)succinate + H+ + Diphosphate  (cytosol)
   Genes: NZ_CP059048_1_88

4. Argininosuccinate lyase, EC 4.3.2.1
   N(omega)-(L-Arginino)succinate <-> L-Arginine + Fumarate  (cytosol)
   Genes: NZ_CP059048_1_89

5. Adenosylmethionine decarboxylase, EC 4.1.1.50
   S-Adenosyl-L-methionine + H+ -> S-Adenosylmethioninamine + CO2  (cytosol)

6. Spermidine synthase, EC 2.5.1.16
   S-Adenosylmethioninamine + Putrescine -> 5-Methylthioadenosine + H+ + Spermidine  (cytosol)

7. Methylthioadenosine nucleosidase, EC 3.2.2.9
   5-Methylthioadenosine + H2O -> 5-Methylthio-D-ribose + Adenine  (cytosol)
   Genes: NZ_CP059048_1_1908

8. 5  methylthioadenosine phosphorylase, EC 2.4.2.28
   5-Methylthioadenosine + Phosphate -> Adenine + 5-Methylthio-5-deoxy-D-ribose 1-phosphate  (cytosol)

9. 5-methylthioribose-1-phosphate isomerase, EC 5.3.1.23
   5-Methylthio-5-deoxy-D-ribose 1-phosphate <-> 5-Methylthio-5-deoxy-D-ribulose 1-phosphate  (cytosol)

10. 5-Methylthio-5-deoxy-D-ribulose 1-phosphate dehydratase, EC 4.2.1.109
   5-Methylthio-5-deoxy-D-ribulose 1-phosphate -> H2O + 2,3-diketo-5-methylthio-1-phosphopentane  (cytosol)

11. 2,3-diketo-5-methylthio-1-phosphopentane degradation reaction
   H2O + O2 + 2,3-diketo-5-methylthio-1-phosphopentane -> Formate + 2 H+ + Phosphate + 2-keto-4-methylthiobutyrate  (cytosol)

12. 2-keto-4-methylthiobutyrate transamination, EC 2.6.1.5, 2.6.1.57
   L-Glutamate + 2-keto-4-methylthiobutyrate -> 2-Oxoglutarate + L-Methionine  (cytosol)
   Genes: NZ_CP059048_1_1865

13. Acetylornithine transaminase, EC 2.6.1.11
   N2-Acetyl-L-ornithine + 2-Oxoglutarate <-> N-Acetyl-L-glutamate 5-semialdehyde + L-Glutamate  (cytosol)
   Genes: NZ_CP059048_1_720

14. N-acetyl-g-glutamyl-phosphate reductase, EC 1.2.1.38
   N-Acetyl-L-glutamate 5-semialdehyde + NADP+ + Phosphate <-> N-Acetyl-L-glutamyl 5-phosphate + H+ + NADPH  (cytosol)
   Genes: NZ_CP059048_1_718

15. N-acetylornithine deacetylase
   N-Acetyl-L-glutamate 5-semialdehyde + H2O -> Acetate + L-Glutamate 5-semialdehyde  (cytosol)
   Genes: NZ_CP059048_1_443

16. L-glutamate 5-semialdehyde dehydratase (spontaneous)
   L-Glutamate 5-semialdehyde -> 1-Pyrroline-5-carboxylate + H+ + H2O  (cytosol)
   Genes: none (spontaneous)

17. Pyrroline-5-carboxylate reductase, EC 1.5.1.2
   1-Pyrroline-5-carboxylate + 2 H+ + NADPH -> NADP+ + L-Proline  (cytosol)
   Genes: NZ_CP059048_1_1504 or NZ_CP059048_1_1912

18. Pyrroline-5-carboxylate reductase(nadh), EC 1.5.99.8
   1-Pyrroline-5-carboxylate + 2 H+ + NADH -> NAD+ + L-Proline  (cytosol)
   Genes: NZ_CP059048_1_1504

19. N-acetylglutamate synthase, EC 2.3.1.1
   Acetyl-CoA + L-Glutamate -> N-Acetyl-L-glutamate + CoA + H+  (cytosol)
   Genes: NZ_CP059048_1_719

20. Acetylglutamate kinase, EC 2.7.2.8
   N-Acetyl-L-glutamate + ATP -> N-Acetyl-L-glutamyl 5-phosphate + ADP  (cytosol)
   Genes: NZ_CP059048_1_721

21. Glutamate 5-kinase, EC 2.7.2.11
   ATP + L-Glutamate -> ADP + L-Glutamate 5-phosphate  (cytosol)
   Genes: NZ_CP059048_1_1570

22. Glutamate-5-semialdehyde dehydrogenase, EC 1.2.1.41
   L-Glutamate 5-phosphate + H+ + NADPH -> L-Glutamate 5-semialdehyde + NADP+ + Phosphate  (cytosol)
   Genes: NZ_CP059048_1_1569

23. Carbamoyl-phosphate synthase (glutamine-hydrolysing), EC 6.3.5.5
   2 ATP + L-Glutamine + H2O + Bicarbonate -> 2 ADP + Carbamoyl phosphate + L-Glutamate + 2 H+ + Phosphate  (cytosol)
   Genes: NZ_CP059048_1_1352 and NZ_CP059048_1_1562

24. Succinate-semialdehyde dehydrogenase (NAD), EC 1.2.1.24
   H2O + NAD+ + Succinic semialdehyde -> 2 H+ + NADH + Succinate  (cytosol)

Genes: NZ_CP059048_1_721, NZ_CP059048_1_719, NZ_CP059048_1_443, NZ_CP059048_1_720, NZ_CP059048_1_718, NZ_CP059048_1_89, NZ_CP059048_1_88, NZ_CP059048_1_1352, NZ_CP059048_1_1562, NZ_CP059048_1_1569, NZ_CP059048_1_1570, NZ_CP059048_1_1908, NZ_CP059048_1_1721, NZ_CP059048_1_2086, NZ_CP059048_1_1504, NZ_CP059048_1_1912, NZ_CP059048_1_1865